AGORA2 Escherichia coli KTE77, a genome-scale metabolic model of Escherichia coli KTE77: subsystems with one or two reactions

Zeatin biosynthesis
- ATP + Dimethylallyl diphosphate + H+ ⇌ Isopentenyladenosine-5-triphosphate + Diphosphate in the cytosol. 2-Isopentenyl-diphosphate:ATP delta2-isopentenyltransferase, encoded by A1UQ_RS04010 or WP_000764731.1.
- ADP + Dimethylallyl diphosphate + H+ ⇌ Isopnetenyladenosine-5-diphosphate + Diphosphate in the cytosol. 2-Isopentenyl-diphosphate:ADP delta2-isopentenyltransferase, encoded by A1UQ_RS04010 or WP_000764731.1.

Toluene degradation
- (Hydroxymethylphenyl)succinyl-CoA + NAD+ ⇌ Benzoylsuccinyl-CoA + H+ + NADH in the cytosol. (3S)-3-Hydroxyacyl-CoA:NAD+ oxidoreductase, encoded by A1UQ_RS00780 or A1UQ_RS08075.
- 4-Methylmuconolactone ⇌ 3-Methylmuconolactone in the cytosol. 4-Carboxymethyl-4-methylbut-2-en-1,4-olide methylmutase, encoded by WP_001295318.1.

Carbon fixation pathways in prokaryotes
- 3-hydroxypropanoyl-CoA(4-) ⇌ H2O + acryloyl-CoA(4-) in the cytosol. 3-Hydroxypropionyl-CoA hydro-lyase, encoded by (A1UQ_RS00780 or A1UQ_RS08075) or (A1UQ_RS10840 or WP_001069467.1).

Glycine, serine and threonine metabolism
- 2-Aminobut-2-enoate + H2O ⇌ 2-Oxobutanoate + Ammonium in the cytosol. 2-Aminobut-2-enoate aminohydrolase (spontaneous), encoded by A1UQ_RS10510.

Atrazine degradation
- Biuret + H2O ⇌ Allophanate + Ammonium in the cytosol. biuret amidohydrolase, encoded by WP_000114984.1 or A1UQ_RS03515.
- Biuret + H2O + H+ ⇌ CO2 + Ammonium + Urea in the cytosol. Biuret amidohydrolase, encoded by A1UQ_RS03515 or WP_000114984.1.

Transport, extracellular
- Benzamide [extracellular space] ⇌ Benzamide [periplasm]. Benzamide diffusion extracellular to periplasm, no gene assigned.

C5-branched dibasic acid metabolism
- (3S)-Citryl-CoA ⇌ Acetyl-CoA + H+ + Oxaloacetate in the cytosol. (3S)-citryl-CoA oxaloacetate-lyase (acetyl-CoA-forming), encoded by A1UQ_RS14435.

Oxidative phosphorylation
- 2 Ferrocytochrome C + Hydrogen peroxide + 2 H+ → 2 Ferricytochrome c + 2 H2O in the cytosol. Cytochrome c peroxidase (EC 1.11.1.5), encoded by WP_000784827.1.
- H2O + Diphosphate → H+ + 2 phosphate in the cytosol. Inorganic Diphosphatase (EC 3.6.1.1), encoded by A1UQ_RS20770 or WP_000055072.1.

Steroid metabolism
- 25(S)-trihydroxycoprostanoyl-CoA + NAD+ ⇌ 3a,7a-Dihydroxy-5b-24-oxocholestanoyl-CoA + H+ + NADH in the cytosol. 3alpha,7alpha,24-trihydroxy-5beta-cholestanoyl-CoA oxidoreductase (NAD), encoded by A1UQ_RS00780 or A1UQ_RS08075.
- 11-deoxycorticosterone ⇌ 20-Hydroxy-3-oxopregn-4-en-21-al in the cytosol. 11-Deoxycorticosterone ketol-isomerase, encoded by A1UQ_RS05915 or WP_001564875.1.

Biosynthesis of siderophore group nonribosomal peptides
- H2O + Isochorismate → 2,3-Dihydro-2,3-dihydroxybenzoate + Pyruvate in the cytosol. isochorismatase (EC 3.3.2.1), encoded by A1UQ_RS17125 or WP_000891621.1.
- 2,3-Dihydro-2,3-dihydroxybenzoate + NAD+ ⇌ 2,3-Dihydroxybenzoate + H+ + NADH in the cytosol. 2,3-dihydro-2,3-dihydroxybenzoate dehydrogenase (EC 1.3.1.28), encoded by A1UQ_RS17120.

Nicotine degradation
- 2,3-Dimethylmalate ⇌ Propionate + Pyruvate in the cytosol. 2,3-Dimethylmalate pyruvate-lyase, encoded by WP_000639996.1.

Diterpenoid biosynthesis
- 2-Oxoglutarate + Gibberellin A9 + O2 ⇌ CO2 + Gibberellin A4 + Succinate in the cytosol. (Gibberellin-9),2-oxoglutarate:oxygen oxidoreductase (3beta-hydroxylating), encoded by WP_000004027.1.
- 2-Oxoglutarate + Gibberellin 20 + O2 → CO2 + Gibberellin 1 + Succinate in the cytosol. (Gibberellin-20),2-oxoglutarate:oxygen oxidoreductase (3beta-hydroxylating), encoded by WP_000004027.1.

Heparan sulfate degradation
- H2O + Lactulose → D-Fructose + D-Galactose in the cytosol. B-galactosidase (Lactulose), encoded by 1182684.3.3667_12.peg or 1182684.3.788_12.peg.

tRNA Charging
- L-Glutamyl-tRNA(Glu) + H+ + NADPH → L-Glutamate 1-semialdehyde + NADP+ + tRNA (Glu) in the cytosol. glutamyl-tRNA reductase (EC 1.2.1.70), encoded by A1UQ_RS13985 or WP_001299679.1.
- ATP + L-glutamate + tRNA (Glu) → AMP + L-Glutamyl-tRNA(Glu) + Diphosphate in the cytosol. Glutamyl-tRNA synthetase (EC 6.1.1.17), encoded by A1UQ_RS07870.

Inorganic ion metabolism
- Mercury + NADP+ ⇌ H+ + Hg2+ + NADPH in the cytosol. Hg:NADP+ oxidoreductase, encoded by A1UQ_RS09925.

Glycosphingolipid metabolism
- gibberellin A1(1-) + H2O → GA2 + D-Galactose in the cytosol. Beta-Galactosidase (EC 3.2.1.23), encoded by A1UQ_RS18170 or WP_000177906.1.

Arachidonic acid metabolism
- 5(S)-HPETE(1-) + 2 Reduced glutathione → 5(S)-HETE + Oxidized glutathione + H2O in the cytosol. Glutathione Peroxidase (EC 1.11.1.9), encoded by A1UQ_RS11520 or WP_001154168.1.

Bile acid synthesis
- 3a,7a-Dihydroxy-5b-24-oxocholestanoyl-CoA + CoA → chenodeoxycholoyl coenzyme a + Propanoyl-CoA in the cytosol. Propanoyl Coenzyme A C-Acyltransferase cytosolic, encoded by A1UQ_RS18180 or WP_001335915.1.
- NAD+ + 5beta-cholestane-3alpha,7alpha,26-triol ⇌ H+ + NADH + 3alpha,7alpha-dihydroxy-5beta-cholestan-26-al in the cytosol. Alcohol Dehydrogenase Bile Acid Biosynthesis, encoded by WP_001058802.1 or A1UQ_RS18255 or A1UQ_RS13840 or A1UQ_RS02025 or A1UQ_RS20600 or WP_000741518.1 or A1UQ_RS12825.

Taurine and hypotaurine metabolism
- L-cysteate(1-) + H+ → CO2 + Taurine in the cytosol. 3-Sulfoalanine Carboxy-Lyase (EC 4.1.1.15, 4.1.1.29), encoded by WP_001564388.1 or WP_001300904.1.
- L-arginine + Taurine ⇌ Ornithine + Taurocyamine in the cytosol. L-arginine:taurine amidinotransferase, encoded by A1UQ_RS07595 or A1UQ_RS00300 or A1UQ_RS15755 or A1UQ_RS19970.

Histone phosphorylation
- Protein serine ⇌ [Protein]-D-serine in the cytosol. [Protein]-L-serine epimerase, encoded by A1UQ_RS00200 or WP_000201820.1.
- ATP + Protein histidine → ADP + H+ + Protein N-pros-phosphohistidine in the cytosol. ATP:protein-L-histidine N(pi)-phosphotransferase, encoded by A1UQ_RS08295 or A1UQ_RS04320 or WP_000095707.1.

Limonene and pinene degradation
- cis-2-Methyl-5-isopropylhexa-2,5-dienal + H2O + NAD+ ⇌ cis-2-Methyl-5-isopropylhexa-2,5-dienoic acid + 2 H+ + NADH in the cytosol. cis-2-Methyl-5-isopropylhexa-2,5-dienal dehydrogenase, encoded by A1UQ_RS02790 or WP_000799956.1.
- H2O + NAD+ + trans-2-Methyl-5-isopropylhexa-2,5-dienal ⇌ 2 H+ + NADH + trans-2-Methyl-5-isopropylhexa-2,5-dienoic acid in the cytosol. trans-2-Methyl-5-isopropylhexa-2,5-dienal dehydrogenase, encoded by A1UQ_RS02790 or WP_000799956.1.

Naphthalene degradation
- 2-Methylnaphthalene + Fumarate → Naphthyl-2-methyl-succinic acid in the cytosol. Spore photoproduct lyase (EC 4.1.99.-), encoded by WP_001076997.1.
- Naphthyl-2-methyl-succinic acid + Succinyl-CoA ⇌ Naphthyl-2-methyl-succinyl-CoA + Succinate in the cytosol. Acetyl-CoA:acetoacetyl-CoA transferase, alpha subunit (EC 2.8.3.8) (EC 2.8.3.-), encoded by (A1UQ_RS11600 or A1UQ_RS08670) and (A1UQ_RS11600 or A1UQ_RS08665).

D-Arginine and D-ornithine metabolism
- Ornithine ⇌ D-ornithinium(1+) in the cytosol. Ornithine racemase, encoded by A1UQ_RS00780 or A1UQ_RS08075.

Cyanoamino acid metabolism
- (Z)-Phenylacetaldehyde oxime ⇌ Benzyl cyanide + H2O in the cytosol. (Z)-phenylacetaldehyde-oxime hydro-lyase, encoded by A1UQ_RS14090 or A1UQ_RS21660.

CoA catabolism
- H2O + pantetheine → cysteaminium + (R)-Pantothenate in the cytosol. (R)-Pantetheine Amidohydrolase (EC 3.5.1.92), encoded by WP_000368506.1 or A1UQ_RS11365.
- N-[(R)-pantothenoyl]-L-cysteinate + ATP ⇌ N-((R)-4-Phosphopantothenoyl)-L-cysteine + ADP + H+ in the cytosol. ATP:Pantothenate 4-Phosphotransferase (EC 2.7.1.33), encoded by A1UQ_RS00165.

Lipoate metabolism
- ATP + Lipoate ⇌ lipoyl-AMP(1-) + Diphosphate in the cytosol. RE1944 (EC 2.3.1.65), encoded by A1UQ_RS20090 or A1UQ_RS20085.

Carbon fixation in photosynthetic organisms
- H2O + Sedoheptulose 1,7-bisphosphate → phosphate + Sedoheptulose 7-phosphate in the cytosol. Sedoheptulose 1,7-bisphosphate 1-phosphohydrolase, encoded by A1UQ_RS09830.

Isoquinoline alkaloid biosynthesis
- S-Adenosyl-L-methionine + Phospholipid olefinic fatty acid ⇌ S-Adenosyl-L-homocysteine + H+ + Phospholipid methylene fatty acid in the cytosol. S-Adenosyl-L-methionine:unsaturated-phospholipid methyltransferase, encoded by A1UQ_RS00835.

Selenoamino acid metabolism
- H2O + Se-Adenosylselenohomocysteine → Adenosine + Selenohomocysteine in the cytosol. Se-Adenosylselenohomocysteine Hydrolase (EC 3.3.1.1), encoded by WP_000891621.1.
- ATP + H2O + Selenide → AMP + phosphate + Selenophosphate in the cytosol. Selenophosphate Synthase (EC 2.7.9.3), encoded by A1UQ_RS11265 or (WP_001301291.1 or WP_000371928.1).